# Cardiolipin Biosynthesis CL(16:1(9Z)/20:3(5Z,8Z,11Z)/20:4(5Z,8Z,11Z,14Z)/20:5(5Z,8Z,11Z,14Z,17Z)) (SMP0084352, PW085370)

Organism: Caenorhabditis elegans
Category: Metabolic

## Description
Cardiolipin (CL) is an important component of the inner mitochondrial membrane where it constitutes about 20% of the total lipid composition. It is essential for the optimal function of numerous enzymes that are involved in mitochondrial energy metabolism (Wikipedia). Cardiolipin biosynthesis occurs mainly in the mitochondria, but there also exists an alternative synthesis route for CDP-diacylglycerol that takes place in the endoplasmic reticulum. This second route may supplement this pathway. All membrane-localized enzymes are coloured dark green in the image. First, dihydroxyacetone phosphate (or glycerone phosphate) from glycolysis is used by the cytosolic enzyme glycerol-3-phosphate dehydrogenase [NAD(+)] to synthesize sn-glycerol 3-phosphate. Second, the mitochondrial outer membrane enzyme glycerol-3-phosphate acyltransferase esterifies an acyl-group to the sn-1 position of sn-glycerol 3-phosphate to form 1-acyl-sn-glycerol 3-phosphate (lysophosphatidic acid or LPA). Third, the enzyme 1-acyl-sn-glycerol-3-phosphate acyltransferase converts LPA into phosphatidic acid (PA or 1,2-diacyl-sn-glycerol 3-phosphate) by esterifying an acyl-group to the sn-2 position of the glycerol backbone. PA is then transferred to the inner mitochondrial membrane to continue cardiolipin synthesis. Fourth, magnesium-dependent phosphatidate cytidylyltransferase catalyzes the conversion of PA into CDP-diacylglycerol. Fifth, CDP-diacylglycerol--glycerol-3-phosphate 3-phosphatidyltransferase synthesizes phosphatidylglycerophosphate (PGP). Sixth, phosphatidylglycerophosphatase and protein-tyrosine phosphatase dephosphorylates PGP to form phosphatidylglycerol (PG). Last, cardiolipin synthase catalyzes the synthesis of cardiolipin by transferring a phosphatidyl group from a second CDP-diacylglycerol to PG.

## Steps
1. NADH + Dihydroxyacetone phosphate + Hydrogen Ion => NAD + Glycerol 3-phosphate; catalysed by Glycerol-3-phosphate dehydrogenase [NAD(+)], cytoplasmic (gpdh-2)
2. Palmitoleyl-CoA + Glycerol 3-phosphate => Coenzyme A + LPA(16:1(9Z)/0:0); catalysed by Probable glycerol-3-phosphate acyltransferase, mitochondrial (acl-6)
3. LPA(16:1(9Z)/0:0) + Meadoyl-CoA => Coenzyme A + PA(16:1(9Z)/20:3(5Z,8Z,11Z)); catalysed by Putative 1-acyl-sn-glycerol-3-phosphate acyltransferase acl-1 (acl-1)
4. Transport: PA(16:1(9Z)/20:3(5Z,8Z,11Z)) [Mitochondrial Outer Membrane] => PA(16:1(9Z)/20:3(5Z,8Z,11Z)) [Mitochondrial Inner Membrane]
5. Cytidine triphosphate + PA(16:1(9Z)/20:3(5Z,8Z,11Z)) => CDP-DG(16:1(9Z)/20:3(5Z,8Z,11Z)) + Pyrophosphate; catalysed by Phosphatidate cytidylyltransferase (cdgs-1); EC 2.7.7.41
6. CDP-DG(16:1(9Z)/20:3(5Z,8Z,11Z)) + Glycerol 3-phosphate => Cytidine monophosphate + PGP(16:1(9Z)/20:3(5Z,8Z,11Z)); catalysed by CDP-diacylglycerol--glycerol-3-phosphate 3-phosphatidyltransferase (pgs-1); EC 2.7.8.5
7. Water + PGP(16:1(9Z)/20:3(5Z,8Z,11Z)) => PG(16:1(9Z)/20:3(5Z,8Z,11Z)) + Phosphate; catalysed by Uncharacterized protein (F13D11.3)
8. PG(16:1(9Z)/20:3(5Z,8Z,11Z)) + CDP-DG(20:4(5Z,8Z,11Z,14Z)/20:5(5Z,8Z,11Z,14Z,17Z)) => Cytidine monophosphate + CL(16:1(9Z)/20:3(5Z,8Z,11Z)/20:4(5Z,8Z,11Z,14Z)/20:5(5Z,8Z,11Z,14Z,17Z)); catalysed by Probable cardiolipin synthase (CMP-forming) (crls-1)

## Linked pathways
Glycolysis via Dihydroxyacetone phosphate

## Proteins
Probable glycerol-3-phosphate dehydrogenase 2 (gpdh-2, P34517); Probable cardiolipin synthase (CMP-forming) (crls-1, O01916); Uncharacterized protein (F13D11.3, Q19388); CDP-diacylglycerol--glycerol-3-phosphate 3-phosphatidyltransferase (pgs-1, Q9BL79); Phosphatidate cytidylyltransferase (cdgs-1, P53439); Putative 1-acyl-sn-glycerol-3-phosphate acyltransferase acl-1 (acl-1, Q93841); Probable glycerol-3-phosphate acyltransferase, mitochondrial (acl-6, Q22949)

## Metabolites
CDP-DG(16:1(9Z)/20:3(5Z,8Z,11Z)); CDP-DG(20:4(5Z,8Z,11Z,14Z)/20:5(5Z,8Z,11Z,14Z,17Z)); CL(16:1(9Z)/20:3(5Z,8Z,11Z)/20:4(5Z,8Z,11Z,14Z)/20:5(5Z,8Z,11Z,14Z,17Z)); Coenzyme A; Cytidine monophosphate; Cytidine triphosphate; Dihydroxyacetone phosphate; Glycerol 3-phosphate; Hydrogen Ion; LPA(16:1(9Z)/0:0); Meadoyl-CoA; NAD; NADH; PA(16:1(9Z)/20:3(5Z,8Z,11Z)); PG(16:1(9Z)/20:3(5Z,8Z,11Z)); PGP(16:1(9Z)/20:3(5Z,8Z,11Z)); Palmitoleyl-CoA; Phosphate; Pyrophosphate; Water